One subsystem of KBase model GCF_000331735.1, a genome-scale metabolic model of Myxococcus stipitatus DSM 14675: 4 reactions and 21 genes.
The model file names no subsystems; reactions are grouped by the subsystem or pathway that their identifiers have in BiGG, VMH, KEGG or MetaCyc, so a group may be only a fragment of its pathway.

1. (S)-3-Hydroxybutanoyl-CoA:NAD+ oxidoreductase, EC 1.1.1.211, 1.1.1.35
   NAD + (S)-3-Hydroxybutyryl-CoA <-> NADH + H+ + Acetoacetyl-CoA  (cytosol)
   Genes: MYSTI_RS24670 and MYSTI_RS29455 and MYSTI_RS27950

2. Acetyl-CoA:acetyl-CoA C-acetyltransferase, EC 2.3.1.9
   2 Acetyl-CoA <-> CoA + Acetoacetyl-CoA  (cytosol)
   Genes: (MYSTI_RS23890 and MYSTI_RS30390 and MYSTI_RS29460 and MYSTI_RS32275 and MYSTI_RS16930 and MYSTI_RS24665 and MYSTI_RS21540 and MYSTI_RS20445 and MYSTI_RS09785 and MYSTI_RS27945) or (MYSTI_RS30390 and MYSTI_RS29460 and MYSTI_RS32275 and MYSTI_RS21540 and MYSTI_RS24665 and MYSTI_RS20445 and MYSTI_RS09785 and MYSTI_RS27945)

3. (S)-3-Hydroxybutanoyl-CoA 3-epimerase, EC 5.1.2.3
   (S)-3-Hydroxybutyryl-CoA <-> (R)-3-Hydroxybutanoyl-CoA  (cytosol)
   Genes: MYSTI_RS24670 and MYSTI_RS29455

4. (S)-3-Hydroxybutanoyl-CoA hydro-lyase, EC 4.2.1.-, 4.2.1.17, 4.2.1.55
   (S)-3-Hydroxybutyryl-CoA <-> H2O + Crotonyl-CoA  (cytosol)
   Genes: MYSTI_RS32015 and MYSTI_RS30690 and MYSTI_RS11460 and MYSTI_RS38465 and MYSTI_RS09330 and MYSTI_RS23930 and MYSTI_RS18205 and MYSTI_RS05715 and MYSTI_RS29455

Subsystem: Fatty Acid Degradation